A KEGG organism pathway
Organism: Achromobacter sp. HNDS-1 (Prokaryotes > Bacteria > Betaproteobacteria > Achromobacter)
Derived from the reference map by orthology, which does not show that the pathway is active here.
Only part of this genome's gene assignments is listed here.

## Reaction sequence 1 (genes listed for only part of it)
1) 5-(2-Hydroxyethyl)-4-methylthiazole => 4-Methyl-5-(2-phosphooxyethyl)thiazole. ATP + 5-(2-Hydroxyethyl)-4-methylthiazole <=> ADP + 4-Methyl-5-(2-phosphooxyethyl)thiazole (R04448, EC 2.7.1.50). Catalysed by hydroxyethylthiazole kinase: thiM (ABFG95_02805).
2) New starting compound: 4-Amino-5-hydroxymethyl-2-methylpyrimidine => 4-Amino-2-methyl-5-(phosphooxymethyl)pyrimidine. Reaction R03471.
3) 4-Amino-2-methyl-5-(phosphooxymethyl)pyrimidine => 4-Amino-5-hydroxymethyl-2-methylpyrimidine diphosphate. Reaction R04509.
4) 4-Amino-5-hydroxymethyl-2-methylpyrimidine diphosphate + 4-Methyl-5-(2-phosphooxyethyl)thiazole => Thiamin monophosphate. 4-Amino-5-hydroxymethyl-2-methylpyrimidine diphosphate + 4-Methyl-5-(2-phosphooxyethyl)thiazole <=> Diphosphate + Thiamin monophosphate (R03223, EC 2.5.1.3). Catalysed by thiamine-phosphate pyrophosphorylase: thiE (ABFG95_17750).

## Reaction sequence 2 (genes listed for only part of it)
1) Glycine + NAD+ => ADP-5-ethyl-4-methylthiazole-2-carboxylate. Reaction R12026.
2) ADP-5-ethyl-4-methylthiazole-2-carboxylate => 2-(2-Carboxy-4-methylthiazol-5-yl)ethyl phosphate. Reaction R10711.
3) New starting compound: Aminoimidazole ribotide => 4-Amino-2-methyl-5-(phosphooxymethyl)pyrimidine. Aminoimidazole ribotide + S-Adenosyl-L-methionine <=> 4-Amino-2-methyl-5-(phosphooxymethyl)pyrimidine + 5'-Deoxyadenosine + L-Methionine + Formate + CO (R03472, EC 4.1.99.17). Catalysed by phosphomethylpyrimidine synthase: thiC (ABFG95_12965).
4) 4-Amino-2-methyl-5-(phosphooxymethyl)pyrimidine => 4-Amino-5-hydroxymethyl-2-methylpyrimidine diphosphate. Reaction R04509.
5) 4-Amino-5-hydroxymethyl-2-methylpyrimidine diphosphate + 2-(2-Carboxy-4-methylthiazol-5-yl)ethyl phosphate => Thiamin monophosphate. 4-Amino-5-hydroxymethyl-2-methylpyrimidine diphosphate + 2-(2-Carboxy-4-methylthiazol-5-yl)ethyl phosphate <=> Thiamin monophosphate + Diphosphate + CO2 (R10712, EC 2.5.1.3). Catalysed by thiamine-phosphate pyrophosphorylase: thiE.
6) Thiamin monophosphate => Thiamin diphosphate. ATP + Thiamin monophosphate <=> ADP + Thiamin diphosphate (R00617, EC 2.7.4.16). Catalysed by thiamine-monophosphate kinase: thiL (ABFG95_10790).

## Further reactions
- Thiamin monophosphate => Thiamine. Thiamin monophosphate + H2O <=> Thiamine + Orthophosphate (R02135, EC 3.1.3.100). Catalysed by ribosome biogenesis GTPase / thiamine phosphate phosphatase: rsgA (ABFG95_22320).
- Thiamin diphosphate => Thiamin monophosphate. Thiamin diphosphate + H2O <=> Thiamin monophosphate + Orthophosphate (R00615, EC 3.6.1.-). Catalysed by ribosome biogenesis GTPase / thiamine phosphate phosphatase: rsgA.
- Thiamin diphosphate => Thiamin triphosphate. Thiamin diphosphate + ADP <=> Thiamin triphosphate + AMP (R11319, EC 2.7.4.3). Catalysed by adenylate kinase: adk (ABFG95_03610).
- D-Glyceraldehyde 3-phosphate + Pyruvate => 1-Deoxy-D-xylulose 5-phosphate. Pyruvate + D-Glyceraldehyde 3-phosphate <=> 1-Deoxy-D-xylulose 5-phosphate + CO2 (R05636, EC 2.2.1.7). Catalysed by 1-deoxy-D-xylulose-5-phosphate synthase: dxs (ABFG95_22665).

This pathway is Thiamine metabolism - Achromobacter sp. HNDS-1.
KEGG pathway achh00730
Class: Metabolism > Metabolism of cofactors and vitamins

## Modules complete in this genome
- Thiamine salvage pathway, HMP/HET => TMP (M00899)
